One subsystem of SRR22360842_bin.8 (ParkinsonLab/Chicken_microbiome), a genome-scale metabolic model of an organism or community that the file does not name: 21 reactions and 2 genes.

1. Butyryl-[acyl-carrier protein]:malonyl-CoA C-acyltransferase(decarboxylating, oxoacyl- and enoyl-reducing), EC 1.3.1.9
   H+ + NADH + But-2-enoyl-[acyl-carrier protein] → NAD + Butyryl-ACP  (cytosol)
   Genes: k141_54393_1571_684
   KEGG R04429; MetaNetX MNXR108883

2. butyryl-[acyl-carrier protein]:malonyl-[acyl-carrier-protein] C-acyltransferase (decarboxylating), EC 2.3.1.180
   H+ + Butyryl-ACP + Malonyl-acyl-carrierprotein- → CO2 + ACP + 3-Oxohexanoyl-[acp]  (cytosol)
   Genes: k141_54393_2578_1613
   KEGG R04952; MetaNetX MNXR109245

3. Tetradecanoyl-[acyl-carrier protein]:malonyl-CoA C-acyltransferase(decarboxylating, oxoacyl- and enoyl-reducing), EC 1.3.1.9
   H+ + NADH + (2E)-Tetradecenoyl-[acp] → NAD + Myristoyl-ACP  (cytosol)
   Genes: k141_54393_1571_684
   KEGG R04966; MetaNetX MNXR109255

4. Tetradecanoyl-[acyl-carrier protein]:malonyl-[acyl-carrier-protein] C-acyltransferase (decarboxylating), EC 2.3.1.180
   H+ + Myristoyl-ACP + Malonyl-acyl-carrierprotein- → CO2 + ACP + 3-oxohexadecanoyl-acp  (cytosol)
   Genes: k141_54393_2578_1613
   KEGG R04968; MetaNetX MNXR109257

5. Dodecanoyl-[acyl-carrier protein]:malonyl-CoA C-acyltransferase(decarboxylating, oxoacyl- and enoyl-reducing), EC 1.3.1.9
   H+ + NADH + (2E)-Dodecenoyl-[acp] → NAD + Dodecanoyl-ACP  (cytosol)
   Genes: k141_54393_1571_684
   KEGG R04724; MetaNetX MNXR109080

6. dodecanoyl-[acyl-carrier-protein]:malonyl-[acyl-carrier-protein] C-acyltransferase (decarboxylating), EC 2.3.1.180
   H+ + Dodecanoyl-ACP + Malonyl-acyl-carrierprotein- → CO2 + ACP + 3-oxotetradecanoyl-acp  (cytosol)
   Genes: k141_54393_2578_1613
   KEGG R04726; MetaNetX MNXR109082

7. Octanoyl-[acyl-carrier protein]:malonyl-CoA C-acyltransferase(decarboxylating, oxoacyl- and enoyl-reducing), EC 1.3.1.9
   H+ + NADH + (2E)-Octenoyl-[acp] → NAD + Octanoyl-ACP  (cytosol)
   Genes: k141_54393_1571_684
   KEGG R04958; MetaNetX MNXR109249

8. Octanoyl-[acyl-carrier protein]:malonyl-[acyl-carrier-protein] C-acyltransferase (decarboxylating), EC 2.3.1.180
   H+ + Octanoyl-ACP + Malonyl-acyl-carrierprotein- → CO2 + 3-oxodecanoyl-acp + ACP  (cytosol)
   Genes: k141_54393_2578_1613
   KEGG R04960; MetaNetX MNXR109251

9. Hexanoyl-[acyl-carrier protein]:malonyl-CoA C-acyltransferase(decarboxylating, oxoacyl- and enoyl-reducing), EC 1.3.1.9
   H+ + NADH + (2E)-Hexenoyl-[acp] → NAD + Hexanoyl-ACP  (cytosol)
   Genes: k141_54393_1571_684
   KEGG R04955; MetaNetX MNXR109246

10. hexanoyl-[acyl-carrier protein]:malonyl-[acyl-carrier-protein] C-acyltransferase (decarboxylating), EC 2.3.1.180
   H+ + Hexanoyl-ACP + Malonyl-acyl-carrierprotein- → CO2 + ACP + 3-oxooctanoyl-acp  (cytosol)
   Genes: k141_54393_2578_1613
   KEGG R04957; MetaNetX MNXR109248

11. Decanoyl-[acyl-carrier protein]:malonyl-CoA C-acyltransferase(decarboxylating, oxoacyl- and enoyl-reducing), EC 1.3.1.9
   H+ + NADH + (2E)-Decenoyl-[acp] → NAD + Decanoyl-ACP  (cytosol)
   Genes: k141_54393_1571_684
   KEGG R04961; MetaNetX MNXR109252

12. Decanoyl-[acyl-carrier protein]:malonyl-[acyl-carrier-protein] C-acyltransferase (decarboxylating), EC 2.3.1.180
   H+ + Decanoyl-ACP + Malonyl-acyl-carrierprotein- → CO2 + ACP + 3-oxododecanoyl-acp  (cytosol)
   Genes: k141_54393_2578_1613
   KEGG R04963; MetaNetX MNXR109254

13. Hexadecanoyl-[acyl-carrier protein]:malonyl-CoA C-acyltransferase(decarboxylating, oxoacyl- and enoyl-reducing), EC 1.3.1.9
   H+ + NADH + (2E)-Hexadecenoyl-[acp] → NAD + hexadecanoyl-acp  (cytosol)
   Genes: k141_54393_1571_684
   KEGG R04969; MetaNetX MNXR109258

14. Acyl-[acyl-carrier-protein]:malonyl-[acyl-carrier-protein] C-acyltransferase (decarboxylating), EC 2.3.1.180
   H+ + Malonyl-acyl-carrierprotein- + Acetyl-ACP → CO2 + ACP + Acetoacetyl-ACP  (cytosol)
   Genes: k141_54393_2578_1613
   KEGG R04355; MetaNetX MNXR100912

15. acyl-[acyl-carrier-protein]:NAD+ oxidoreductase, EC 1.3.1.9
   H+ + NADH + trans-2,3-Dehydroacyl-[acyl-carrier protein] → NAD + Acyl-[acyl-carrier protein]  (cytosol)
   Genes: k141_54393_1571_684
   KEGG R01403; MetaNetX MNXR106970

16. rxn07579, EC 1.3.1.9
   H+ + NADH + (2E)-Octadecenoyl-[acp] → NAD + Stearoyl-[acyl-carrier protein]  (cytosol)
   Genes: k141_54393_1571_684
   KEGG R07765; MetaNetX MNXR111353

17. enoyl-[acyl-carrier-protein] reductase (NADH) (n-C12:1), EC 1.3.1.9
   H+ + NADH + trans-3-cis-5-dodecenoyl-[acyl-carrier protein] ⇌ NAD + cis-dodec-5-enoyl-[acyl-carrier protein]  (cytosol)
   Genes: k141_54393_1571_684

18. enoyl-[acyl-carrier-protein] reductase (NADH) (n-C14:1), EC 1.3.1.9
   H+ + NADH + trans-3-cis-7-myristoleoyl-[acyl-carrier protein] ⇌ NAD + Tetradecenoyl-ACP  (cytosol)
   Genes: k141_54393_1571_684

19. trans hexadecenoyl-[acp] reductase, EC 1.3.1.9
   H+ + NADH + (2E)-Hexadecenoyl-[acp] → NAD + Palmitoyl-ACP  (cytosol)
   Genes: k141_54393_1571_684

20. enoyl-[acyl-carrier-protein] reductase (NADH) (n-C16:1), EC 1.3.1.9
   H+ + NADH + trans-3-cis-9-palmitoleoyl-[acyl-carrier protein] ⇌ NAD + Hexadecenoyl-ACP  (cytosol)
   Genes: k141_54393_1571_684

21. enoyl-[acyl-carrier-protein] reductase (NADH) (n-C18:1), EC 1.3.1.9
   H+ + NADH + trans-3-cis-11-vacceoyl-[acyl-carrier protein] ⇌ NAD + Octadecenoyl-ACP  (cytosol)
   Genes: k141_54393_1571_684

Subsystem: fatty acid elongation -- saturated